One subsystem of Path2Models BMID000000142790, a genome-scale metabolic model of Enterococcus faecium NRRL B-2354: 13 reactions and 14 genes.
The model assigns no subsystems; reactions are grouped by the KEGG pathway of their KEGG reaction, so a group may be only a fragment of its pathway. Arrows are two-way because the pipeline did not curate directions.

1. ATP:L-aspartate 4-phosphotransferase, EC 2.7.2.4
   ATP + L-aspartate(1-) ⇌ 4-phosphonato-L-aspartic acid(2-) + ADP  (intracellular)
   Genes: M7W_646

2. L-Aspartate-4-semialdehyde:NADP+ oxidoreductase (phosphorylating), EC 1.2.1.11
   H(+) + 4-phosphonato-L-aspartic acid(2-) + NADPH ⇌ L-aspartate 4-semialdehyde + NADP(+) + phosphate  (intracellular)
   Genes: M7W_645

3. Methylthioadenosine methylthioribohydrolase, EC 3.2.2.16, 3.2.2.9
   adenine + 5-S-methyl-5-thio-alpha-D-ribofuranose ⇌ 5'-S-methyl-5'-thioadenosine + H2O  (intracellular)
   Genes: M7W_708

4. L-cystathionine L-homocysteine-lyase (deaminating; pyruvate-forming), EC 4.4.1.8
   H2O + L-cystathionine dizwitterion ⇌ homocysteine zwitterion + NH4(+) + pyruvate  (intracellular)
   Genes: M7W_2233 or M7W_636

5. S-(5-deoxy-D-ribos-5-yl)-L-homocysteine homocysteine-lyase [(4S)-4,5-dihydroxypentan-2,3-dione-forming], EC 4.4.1.21
   homocysteine zwitterion + (S)-4,5-dihydroxypentane-2,3-dione ⇌ S-(5-deoxy-D-ribos-5-yl)-L-homocysteine zwitterion  (intracellular)
   Genes: M7W_635

6. S-Adenosyl-L-homocysteine homocysteinylribohydrolase, EC 3.2.2.9
   adenine + S-(5-deoxy-D-ribos-5-yl)-L-homocysteine zwitterion ⇌ S-adenosyl-L-homocysteine + H2O  (intracellular)
   Genes: M7W_708

7. L-Cystine L-Cysteine-lyase (deaminating), EC 4.4.1.1, 4.4.1.8
   H2O + L-cystine zwitterion ⇌ NH4(+) + pyruvate + 3-disulfanyl-L-alanine zwitterion  (intracellular)
   Genes: M7W_2233 or M7W_636

8. L-Cysteine hydrogen-sulfide-lyase (deaminating; pyruvate-forming), EC 4.1.99.1, 4.4.1.1, 4.4.1.8
   H2O + L-cysteine zwitterion ⇌ H(+) + NH4(+) + pyruvate + hydrogen sulfide  (intracellular)
   Genes: M7W_2233 or M7W_636

9. O3-acetyl-L-serine:hydrogen-sulfide 2-amino-2-carboxyethyltransferase, EC 2.5.1.47, 2.5.1.49, 2.5.1.65, 4.2.99.8
   acetate + L-cysteine zwitterion ⇌ O-acetyl-L-serine zwitterion + hydrogen sulfide  (intracellular)
   Genes: M7W_1821 or M7W_637

10. acetyl-CoA:L-serine O-acetyltransferase, EC 2.3.1.30
   CoA + O-acetyl-L-serine zwitterion ⇌ acetyl-CoA(4-) + L-serine  (intracellular)
   Genes: M7W_2616

11. L-Serine hydro-lyase, EC 4.3.1.17
   2-aminoacrylic acid + H2O ⇌ L-serine  (intracellular)
   Genes: M7W_2413 or M7W_2414

12. ATP:L-methionine S-adenosyltransferase, EC 2.5.1.6
   H2O + ATP + L-methionine zwitterion ⇌ diphosphate(3-) + S-adenosyl-L-methionine + phosphate  (intracellular)
   Genes: M7W_2552

13. 3-Mercaptolactate:NAD+ oxidoreductase, EC 1.1.1.27
   H(+) + NADH(2-) + 3-mercaptopyruvate ⇌ NAD(+) + 3-Mercaptolactate  (intracellular)
   Genes: M7W_1881 or M7W_2564

Genes: M7W_646, M7W_645, M7W_708, M7W_2233, M7W_636, M7W_2552, M7W_635, M7W_1821, M7W_637, M7W_2616, M7W_2413, M7W_2414, M7W_1881, M7W_2564

Subsystem: Cysteine and methionine metabolism